Pathway: Microbial metabolism in diverse environments - Leclercia sp. W17 (part 1 of 2)
KEGG pathway lee01120
Organism: Leclercia sp. W17 (Prokaryotes > Bacteria > Enterobacteria > Leclercia)
The steps and any description are KEGG's general ones. This genome's genes are matched to them by orthology.
Class: Pathway map

Pentose phosphate pathway (Pentose phosphate cycle) (module M00004, complete in this genome)
Step 1: beta-D-Glucose 6-phosphate <=> D-Glucono-1,5-lactone 6-phosphate. beta-D-Glucose 6-phosphate + NADP+ <=> D-Glucono-1,5-lactone 6-phosphate + NADPH + H+ (R02736, EC 1.1.1.363, 1.1.1.49). Catalysed by glucose-6-phosphate 1-dehydrogenase: zwf (DVA44_09230). Alternatively: beta-D-Glucose 6-phosphate + NAD+ <=> D-Glucono-1,5-lactone 6-phosphate + NADH + H+ (R10907, EC 1.1.1.363). Catalysed by glucose-6-phosphate 1-dehydrogenase: zwf.
Step 2: D-Glucono-1,5-lactone 6-phosphate <=> 6-Phospho-D-gluconate. D-Glucono-1,5-lactone 6-phosphate + H2O <=> 6-Phospho-D-gluconate (R02035, EC 3.1.1.31). Catalysed by 6-phosphogluconolactonase: DVA44_17020, DVA44_21380.
Step 3: 6-Phospho-D-gluconate <=> D-Ribulose 5-phosphate. 6-Phospho-D-gluconate + NADP+ <=> D-Ribulose 5-phosphate + CO2 + NADPH + H+ (R01528, EC 1.1.1.44). Catalysed by 6-phosphogluconate dehydrogenase: DVA44_07985. Alternatively: 6-Phospho-D-gluconate + NAD+ <=> D-Ribulose 5-phosphate + CO2 + NADH + H+ (R10221, EC 1.1.1.343). Catalysed by 6-phosphogluconate dehydrogenase: DVA44_07985.
Step 4: D-Ribulose 5-phosphate <=> D-Xylulose 5-phosphate (R01529, EC 5.1.3.1). Catalysed by ribulose-phosphate 3-epimerase: DVA44_01790.
Step 5: From the product of step 3: D-Ribulose 5-phosphate <=> D-Ribose 5-phosphate. D-Ribose 5-phosphate <=> D-Ribulose 5-phosphate (R01056, EC 5.3.1.6). Catalysed by ribose 5-phosphate isomerase A: DVA44_04115.
Step 6: D-Ribose 5-phosphate + D-Xylulose 5-phosphate <=> Sedoheptulose 7-phosphate + D-Glyceraldehyde 3-phosphate. Sedoheptulose 7-phosphate + D-Glyceraldehyde 3-phosphate <=> D-Ribose 5-phosphate + D-Xylulose 5-phosphate (R01641, EC 2.2.1.1). Catalysed by transketolase: tkt (DVA44_04070), DVA44_05255, DVA44_05260, tkt (DVA44_06365), DVA44_18035, DVA44_18040.
Step 7: Sedoheptulose 7-phosphate + D-Glyceraldehyde 3-phosphate <=> D-Erythrose 4-phosphate + D-Fructose 6-phosphate (R08575, EC 2.2.1.2). Catalysed by transaldolase: tal (DVA44_06370), tal (DVA44_20485).
Step 8: D-Erythrose 4-phosphate + D-Xylulose 5-phosphate <=> D-Fructose 6-phosphate + D-Glyceraldehyde 3-phosphate. D-Fructose 6-phosphate + D-Glyceraldehyde 3-phosphate <=> D-Erythrose 4-phosphate + D-Xylulose 5-phosphate (R01067, EC 2.2.1.1). Catalysed by transketolase: tkt, DVA44_05255, DVA44_05260, DVA44_18035, DVA44_18040.
Step 9: D-Fructose 6-phosphate <=> alpha-D-Glucose 6-phosphate. alpha-D-Glucose 6-phosphate <=> D-Fructose 6-phosphate (R13199, EC 5.3.1.9). Catalysed by glucose-6-phosphate isomerase: DVA44_22430.
Step 10: alpha-D-Glucose 6-phosphate <=> beta-D-Glucose 6-phosphate (R02739, EC 5.1.3.15, 5.3.1.9). Catalysed by glucose-6-phosphate 1-epimerase: DVA44_14360; glucose-6-phosphate isomerase: DVA44_22430.

Phenylacetate degradation, phenylaxetate => acetyl-CoA/succinyl-CoA (module M00878, complete in this genome)
Step 1: Phenylacetic acid <=> Phenylacetyl-CoA. ATP + Phenylacetic acid + CoA <=> AMP + Diphosphate + Phenylacetyl-CoA (R02539, EC 6.2.1.30). Catalysed by phenylacetate-CoA ligase: paaF (DVA44_10915).
Step 2: Phenylacetyl-CoA <=> 2-(1,2-Epoxy-1,2-dihydrophenyl)acetyl-CoA. Phenylacetyl-CoA + Oxygen + NADPH + H+ <=> 2-(1,2-Epoxy-1,2-dihydrophenyl)acetyl-CoA + H2O + NADP+ (R09838, EC 1.14.13.149). Catalysed by ring-1,2-phenylacetyl-CoA epoxidase subunit PaaA: DVA44_10865; ring-1,2-phenylacetyl-CoA epoxidase subunit PaaB: DVA44_10870; ring-1,2-phenylacetyl-CoA epoxidase subunit PaaC: paaI (DVA44_10875); ring-1,2-phenylacetyl-CoA epoxidase subunit PaaD: paaJ (DVA44_10880); ring-1,2-phenylacetyl-CoA epoxidase subunit PaaE: paaK (DVA44_10885).
Step 3: 2-(1,2-Epoxy-1,2-dihydrophenyl)acetyl-CoA <=> 2-Oxepin-2(3H)-ylideneacetyl-CoA (R09837, EC 5.3.3.18). Catalysed by 2-(1,2-epoxy-1,2-dihydrophenyl)acetyl-CoA isomerase: paaB (DVA44_10895).
Step 4: 2-Oxepin-2(3H)-ylideneacetyl-CoA <=> 3-Oxo-5,6-dehydrosuberyl-CoA semialdehyde. 2-Oxepin-2(3H)-ylideneacetyl-CoA + H2O <=> 3-Oxo-5,6-dehydrosuberyl-CoA semialdehyde (R09836, EC 3.3.2.12). Catalysed by oxepin-CoA hydrolase / 3-oxo-5,6-dehydrosuberyl-CoA semialdehyde dehydrogenase: paaN (DVA44_10860).
Step 5: 3-Oxo-5,6-dehydrosuberyl-CoA semialdehyde <=> 3-Oxo-5,6-dehydrosuberyl-CoA. 3-Oxo-5,6-dehydrosuberyl-CoA semialdehyde + NADP+ + H2O <=> 3-Oxo-5,6-dehydrosuberyl-CoA + NADPH + H+ (R09820, EC 1.2.1.91). Catalysed by oxepin-CoA hydrolase / 3-oxo-5,6-dehydrosuberyl-CoA semialdehyde dehydrogenase: paaN.
Step 6: 3-Oxo-5,6-dehydrosuberyl-CoA <=> 5-Carboxy-2-pentenoyl-CoA. 3-Oxo-5,6-dehydrosuberyl-CoA + CoA <=> 5-Carboxy-2-pentenoyl-CoA + Acetyl-CoA (R09839, EC 2.3.1.223). Catalysed by 3-oxo-5,6-didehydrosuberyl-CoA/3-oxoadipyl-CoA thiolase: pcaF (DVA44_10910); 2-(1,2-epoxy-1,2-dihydrophenyl)acetyl-CoA isomerase: paaB.
Step 7: 5-Carboxy-2-pentenoyl-CoA <=> (3S)-3-Hydroxyadipyl-CoA. 5-Carboxy-2-pentenoyl-CoA + H2O <=> (3S)-3-Hydroxyadipyl-CoA (R06942, EC 4.2.1.17). Catalysed by enoyl-CoA hydratase: DVA44_10890; 3-hydroxyacyl-CoA dehydrogenase / enoyl-CoA hydratase / 3-hydroxybutyryl-CoA epimerase: fadJ (DVA44_06730); 3-hydroxyacyl-CoA dehydrogenase / enoyl-CoA hydratase / 3-hydroxybutyryl-CoA epimerase / enoyl-CoA isomerase: fadB (DVA44_22555).
Step 8: (3S)-3-Hydroxyadipyl-CoA <=> 3-Oxoadipyl-CoA. (3S)-3-Hydroxyadipyl-CoA + NAD+ <=> 3-Oxoadipyl-CoA + NADH + H+ (R06941, EC 1.1.1.157, 1.1.1.35). Catalysed by 3-hydroxybutyryl-CoA dehydrogenase: paaC (DVA44_10900); 3-hydroxyacyl-CoA dehydrogenase / enoyl-CoA hydratase / 3-hydroxybutyryl-CoA epimerase: fadJ; 3-hydroxyacyl-CoA dehydrogenase / enoyl-CoA hydratase / 3-hydroxybutyryl-CoA epimerase / enoyl-CoA isomerase: fadB.
Step 9: 3-Oxoadipyl-CoA <=> Succinyl-CoA. Succinyl-CoA + Acetyl-CoA <=> CoA + 3-Oxoadipyl-CoA (R00829, EC 2.3.1.16, 2.3.1.174). Catalysed by acetyl-CoA acyltransferase: fadI (DVA44_06725), fadA (DVA44_22560); 3-oxo-5,6-didehydrosuberyl-CoA/3-oxoadipyl-CoA thiolase: pcaF.

Lysine degradation, bacteria, L-lysine => succinate (module M00956, complete in this genome)
Step 1: L-Lysine <=> Cadaverine. L-Lysine <=> Cadaverine + CO2 (R00462, EC 4.1.1.18). Catalysed by lysine decarboxylase: DVA44_19705.
Step 2: Cadaverine <=> 5-Aminopentanal. Cadaverine + 2-Oxoglutarate <=> 5-Aminopentanal + L-Glutamate (R12214, EC 2.6.1.82). Catalysed by putrescine aminotransferase: ygjG (DVA44_03140).
Step 3: 5-Aminopentanal <=> 5-Aminopentanoate. 5-Aminopentanal + NAD+ + H2O <=> 5-Aminopentanoate + NADH + H+ (R12215, EC 1.2.1.19). Catalysed by aminobutyraldehyde dehydrogenase: patD (DVA44_11590), patD (DVA44_21215).
Step 4: 5-Aminopentanoate <=> 5-Oxopentanoate. 5-Aminopentanoate + 2-Oxoglutarate <=> 5-Oxopentanoate + L-Glutamate (R02274, EC 2.6.1.48). Catalysed by 4-aminobutyrate aminotransferase / (S)-3-amino-2-methylpropionate transaminase / 5-aminovalerate transaminase: DVA44_21240.
Step 5: 5-Oxopentanoate <=> Glutarate. 5-Oxopentanoate + NAD+ + H2O <=> Glutarate + NADH + H+ (R02401, EC 1.2.1.20). Catalysed by succinate-semialdehyde dehydrogenase / glutarate-semialdehyde dehydrogenase: DVA44_02475, DVA44_20965, DVA44_21235.
Step 6: Glutarate + 2-Oxoglutarate <=> (S)-2-Hydroxyglutarate + Succinate. Glutarate + 2-Oxoglutarate + Oxygen <=> (S)-2-Hydroxyglutarate + Succinate + CO2 (R12216, EC 1.14.11.64). Catalysed by glutarate dioxygenase: DVA44_21225.
Step 7: (S)-2-Hydroxyglutarate <=> 2-Oxoglutarate. (S)-2-Hydroxyglutarate + Quinone <=> 2-Oxoglutarate + Hydroquinone (R12217, EC 1.1.5.13). Catalysed by (S)-2-hydroxyglutarate dehydrogenase: DVA44_21230.

Homoprotocatechuate degradation, homoprotocatechuate => 2-oxohept-3-enedioate (module M00533, complete in this genome)
Step 1: 3,4-Dihydroxyphenylacetate <=> 2-Hydroxy-5-carboxymethylmuconate semialdehyde. 3,4-Dihydroxyphenylacetate + Oxygen <=> 2-Hydroxy-5-carboxymethylmuconate semialdehyde (R03303, EC 1.13.11.15). Catalysed by 3,4-dihydroxyphenylacetate 2,3-dioxygenase: hpaD (DVA44_20820).
Step 2: 2-Hydroxy-5-carboxymethylmuconate semialdehyde <=> 5-Carboxymethyl-2-hydroxymuconate. 2-Hydroxy-5-carboxymethylmuconate semialdehyde + NAD+ + H2O <=> 5-Carboxymethyl-2-hydroxymuconate + NADH + H+ (R04418, EC 1.2.1.60). Catalysed by 5-carboxymethyl-2-hydroxymuconic-semialdehyde dehydrogenase: hpaE (DVA44_20815).
Step 3: 5-Carboxymethyl-2-hydroxymuconate <=> 5-Carboxy-2-oxohept-3-enedioate (R04379, EC 5.3.3.10). Catalysed by 5-carboxymethyl-2-hydroxymuconate isomerase: DVA44_20825.
Step 4: 5-Carboxy-2-oxohept-3-enedioate <=> 2-Hydroxyhepta-2,4-dienedioate. 5-Carboxy-2-oxohept-3-enedioate <=> 2-Hydroxyhepta-2,4-dienedioate + CO2 (R04380, EC 4.1.1.68). Catalysed by 5-oxopent-3-ene-1,2,5-tricarboxylate decarboxylase / 2-hydroxyhepta-2,4-diene-1,7-dioate isomerase: DVA44_20810.
Step 5: 2-Hydroxyhepta-2,4-dienedioate <=> 2-Oxohept-3-enedioate. 2-Oxohept-3-enedioate <=> 2-Hydroxyhepta-2,4-dienedioate (R04134, EC 5.3.3.-). Catalysed by 5-oxopent-3-ene-1,2,5-tricarboxylate decarboxylase / 2-hydroxyhepta-2,4-diene-1,7-dioate isomerase: DVA44_20810.

Ascorbate degradation, ascorbate => D-xylulose-5P (module M00550, complete in this genome)
Step 1: Ascorbate <=> L-Ascorbate 6-phosphate. Protein N(pi)-phospho-L-histidine + Ascorbate <=> Protein histidine + L-Ascorbate 6-phosphate (R07671, EC 2.7.1.194). Catalysed by ascorbate PTS system EIIA or EIIAB component: cmtB (DVA44_19075), DVA44_21625; ascorbate PTS system EIIB component: DVA44_00085, DVA44_19080, DVA44_21630; ascorbate PTS system EIIC component: DVA44_00090, DVA44_19085, DVA44_21635.
Step 2: L-Ascorbate 6-phosphate <=> 3-Dehydro-L-gulonate 6-phosphate. L-Ascorbate 6-phosphate + H2O <=> 3-Dehydro-L-gulonate 6-phosphate (R07677, EC 3.1.1.-). Catalysed by L-ascorbate 6-phosphate lactonase: DVA44_21640.
Step 3: 3-Dehydro-L-gulonate 6-phosphate <=> L-Xylulose 5-phosphate. 3-Dehydro-L-gulonate 6-phosphate + H+ <=> L-Xylulose 5-phosphate + CO2 (R07125, EC 4.1.1.85). Catalysed by 3-dehydro-L-gulonate-6-phosphate decarboxylase: DVA44_21620.
Step 4: L-Xylulose 5-phosphate <=> L-Ribulose 5-phosphate. L-Ribulose 5-phosphate <=> L-Xylulose 5-phosphate (R03244, EC 5.1.3.22). Catalysed by L-ribulose-5-phosphate 3-epimerase: DVA44_21615.
Step 5: L-Ribulose 5-phosphate <=> D-Xylulose 5-phosphate (R05850, EC 5.1.3.4). Catalysed by L-ribulose-5-phosphate 4-epimerase: araD (DVA44_20300), DVA44_21610.

Galacturonate degradation, bacteria, galacturonate => pyruvate + glyceraldehyde-3P (module M00631, complete in this genome)
Step 1: D-Galacturonate <=> D-Tagaturonate (R01983, EC 5.3.1.12). Catalysed by glucuronate isomerase: DVA44_03055.
Step 2: D-Tagaturonate <=> D-Altronate. D-Altronate + NAD+ <=> D-Tagaturonate + NADH + H+ (R02555, EC 1.1.1.58). Catalysed by tagaturonate reductase: DVA44_12305.
Step 3: D-Altronate <=> 2-Dehydro-3-deoxy-D-gluconate. D-Altronate <=> 2-Dehydro-3-deoxy-D-gluconate + H2O (R01540, EC 4.2.1.7). Catalysed by altronate hydrolase: DVA44_03060.
Step 4: 2-Dehydro-3-deoxy-D-gluconate <=> 2-Dehydro-3-deoxy-6-phospho-D-gluconate. ATP + 2-Dehydro-3-deoxy-D-gluconate <=> ADP + 2-Dehydro-3-deoxy-6-phospho-D-gluconate (R01541, EC 2.7.1.45). Catalysed by 2-dehydro-3-deoxygluconokinase: DVA44_00820, DVA44_01110.
Step 5: 2-Dehydro-3-deoxy-6-phospho-D-gluconate <=> Pyruvate + D-Glyceraldehyde 3-phosphate. 2-Dehydro-3-deoxy-6-phospho-D-gluconate <=> D-Glyceraldehyde 3-phosphate + Pyruvate (R05605, EC 4.1.2.14). Catalysed by 2-dehydro-3-deoxyphosphogluconate aldolase / (4S)-4-hydroxy-2-oxoglutarate aldolase: DVA44_09240.

Assimilatory sulfate reduction, sulfate => H2S (module M00176, complete in this genome)
Step 1: Sulfate <=> Adenylyl sulfate. ATP + Sulfate <=> Diphosphate + Adenylyl sulfate (R00529, EC 2.7.7.4). Catalysed by sulfate adenylyltransferase subunit 1: DVA44_04820; sulfate adenylyltransferase subunit 2: DVA44_04815.
Step 2: Adenylyl sulfate <=> 3'-Phosphoadenylyl sulfate. ATP + Adenylyl sulfate <=> ADP + 3'-Phosphoadenylyl sulfate (R00509, EC 2.7.1.25). Catalysed by adenylylsulfate kinase: cysC (DVA44_04825).
Step 3: 3'-Phosphoadenylyl sulfate <=> Sulfite. Thioredoxin + 3'-Phosphoadenylyl sulfate <=> Thioredoxin disulfide + Sulfite + Adenosine 3',5'-bisphosphate (R02021, EC 1.8.4.8). Catalysed by phosphoadenosine phosphosulfate reductase: cysH (DVA44_04800).
Step 4: Sulfite <=> Hydrogen sulfide. Hydrogen sulfide + 3 NADP+ + 3 H2O <=> Sulfite + 3 NADPH + 3 H+ (R00858, EC 1.8.1.2). Catalysed by sulfite reductase (NADPH) flavoprotein alpha-component: DVA44_04785; sulfite reductase (NADPH) hemoprotein beta-component: cysI (DVA44_04790).

Catechol ortho-cleavage, catechol => 3-oxoadipate (module M00568, complete in this genome)
Step 1: Catechol <=> cis,cis-Muconate. Catechol + Oxygen <=> cis,cis-Muconate (R00817, EC 1.13.11.1). Catalysed by catechol 1,2-dioxygenase: catA (DVA44_09700).
Step 2: cis,cis-Muconate <=> (S)-5-Oxo-2,5-dihydrofuran-2-acetate (R06989, EC 5.5.1.1). Catalysed by muconate cycloisomerase: DVA44_09690.
Step 3: (S)-5-Oxo-2,5-dihydrofuran-2-acetate <=> 2-Oxo-2,3-dihydrofuran-5-acetate (R06990, EC 5.3.3.4). Catalysed by muconolactone D-isomerase: catC (DVA44_09695).
Step 4: 2-Oxo-2,3-dihydrofuran-5-acetate <=> 3-Oxoadipate. 2-Oxo-2,3-dihydrofuran-5-acetate + H2O <=> 3-Oxoadipate (R02991, EC 3.1.1.24). Catalysed by 3-oxoadipate enol-lactonase: pcaD (DVA44_09685).

Assimilatory nitrate reduction, nitrate => ammonia (module M00531, complete in this genome)
Step 1: Nitrate <=> Nitrite. Nitrite + Acceptor + H2O <=> Nitrate + Reduced acceptor (R00798, EC 1.7.99.-). Catalysed by nitrate reductase / nitrite oxidoreductase, alpha subunit: DVA44_09920, DVA44_11860; nitrate reductase / nitrite oxidoreductase, beta subunit: narH (DVA44_09925), narH (DVA44_11855); assimilatory nitrate reductase catalytic subunit: DVA44_09895; nitrate reductase gamma subunit: narI (DVA44_09935), narI (DVA44_11845).
Step 2: Nitrite <=> Ammonia. Ammonia + 3 NAD+ + 2 H2O <=> Nitrite + 3 NADH + 3 H+ (R00787, EC 1.7.1.15, 1.7.1.4). Catalysed by nitrite reductase [NAD(P)H]: nirD (DVA44_09890); nitrite reductase (NADH) large subunit: DVA44_01825; nitrite reductase (NADH) small subunit: DVA44_01820. Alternatively: Ammonia + 3 NADP+ + 2 H2O <=> Nitrite + 3 NADPH + 3 H+ (R00789, EC 1.7.1.4). Catalysed by nitrite reductase [NAD(P)H]: nirD.

Phosphate acetyltransferase-acetate kinase pathway, acetyl-CoA => acetate (module M00579, complete in this genome)
Step 1: Acetyl-CoA <=> Acetyl phosphate. Acetyl-CoA + Orthophosphate <=> CoA + Acetyl phosphate (R00230, EC 2.3.1.8). Catalysed by phosphate acetyltransferase: DVA44_06910.
Step 2: Acetyl phosphate <=> Acetate. ATP + Acetate <=> ADP + Acetyl phosphate (R00315, EC 2.7.2.1). Catalysed by acetate kinase: DVA44_06915.

CAM (Crassulacean acid metabolism), dark (module M00168, complete in this genome)
Step 1: Phosphoenolpyruvate + CO2 <=> Oxaloacetate. Orthophosphate + Oxaloacetate <=> H2O + Phosphoenolpyruvate + CO2 (R00345, EC 4.1.1.31). Catalysed by phosphoenolpyruvate carboxylase: DVA44_23030.
Step 2: Oxaloacetate <=> (S)-Malate. (S)-Malate + NAD+ <=> Oxaloacetate + NADH + H+ (R00342, EC 1.1.1.37). Catalysed by malate dehydrogenase: DVA44_02500.

Reductive pentose phosphate cycle (Calvin cycle) (module M00165, partly present)
Step 1: CO2 + D-Ribulose 1,5-bisphosphate <=> 3-Phospho-D-glycerate. Reaction R00024. No gene is listed for this step.
Step 2: 3-Phospho-D-glycerate <=> 3-Phospho-D-glyceroyl phosphate. ATP + 3-Phospho-D-glycerate <=> ADP + 3-Phospho-D-glyceroyl phosphate (R01512, EC 2.7.2.3). Catalysed by phosphoglycerate kinase: DVA44_04085.
Step 3: 3-Phospho-D-glyceroyl phosphate <=> D-Glyceraldehyde 3-phosphate. D-Glyceraldehyde 3-phosphate + Orthophosphate + NAD+ <=> 3-Phospho-D-glyceroyl phosphate + NADH + H+ (R01061, EC 1.2.1.12). Catalysed by glyceraldehyde 3-phosphate dehydrogenase (phosphorylating): gap (DVA44_11070), DVA44_14355.
Step 4: D-Glyceraldehyde 3-phosphate <=> Glycerone phosphate (R01015, EC 5.3.1.1). Catalysed by triosephosphate isomerase (TIM): DVA44_23155.
Step 5: D-Glyceraldehyde 3-phosphate + Glycerone phosphate <=> D-Fructose 1,6-bisphosphate. D-Fructose 1,6-bisphosphate <=> Glycerone phosphate + D-Glyceraldehyde 3-phosphate (R01068, EC 4.1.2.13). Catalysed by fructose-bisphosphate aldolase, class II: DVA44_04090, DVA44_22170; fructose-bisphosphate aldolase, class I: DVA44_07680.
Step 6: D-Fructose 1,6-bisphosphate <=> D-Fructose 6-phosphate. D-Fructose 1,6-bisphosphate + H2O <=> D-Fructose 6-phosphate + Orthophosphate (R00762, EC 3.1.3.11). Catalysed by fructose-1,6-bisphosphatase II: glpX (DVA44_23135); fructose-1,6-bisphosphatase I: DVA44_21450.
Step 7: D-Fructose 6-phosphate + D-Glyceraldehyde 3-phosphate <=> D-Erythrose 4-phosphate + D-Xylulose 5-phosphate. Reaction R01067 (tkt, DVA44_05255, DVA44_05260, DVA44_18035, DVA44_18040), as in step 8 of module M00004.
Step 8: D-Erythrose 4-phosphate + Glycerone phosphate <=> Sedoheptulose 1,7-bisphosphate. Sedoheptulose 1,7-bisphosphate <=> Glycerone phosphate + D-Erythrose 4-phosphate (R01829, EC 4.1.2.13). Catalysed by fructose-bisphosphate aldolase, class II: DVA44_04090, DVA44_22170; fructose-bisphosphate aldolase, class I: DVA44_07680.
Step 9: From the product of step 7: D-Erythrose 4-phosphate + D-Fructose 6-phosphate <=> Sedoheptulose 7-phosphate + D-Glyceraldehyde 3-phosphate. Reaction R08575 (tal), as in step 7 of module M00004.
Step 10: From the product of step 8: Sedoheptulose 1,7-bisphosphate <=> Sedoheptulose 7-phosphate. Reaction R01845. No gene is listed for this step.
Step 11: Sedoheptulose 7-phosphate + D-Glyceraldehyde 3-phosphate <=> D-Ribose 5-phosphate + D-Xylulose 5-phosphate. Reaction R01641 (tkt, DVA44_05255, DVA44_05260, DVA44_18035, DVA44_18040), as in step 6 of module M00004.
Step 12: D-Ribose 5-phosphate <=> D-Ribulose 5-phosphate. Reaction R01056 (DVA44_04115), as in step 5 of module M00004.
Step 13: From the product of step 11: D-Xylulose 5-phosphate <=> D-Ribulose 5-phosphate. Reaction R01529 (DVA44_01790), as in step 4 of module M00004.
Step 14: D-Ribulose 5-phosphate <=> D-Ribulose 1,5-bisphosphate. ATP + D-Ribulose 5-phosphate <=> ADP + D-Ribulose 1,5-bisphosphate (R01523, EC 2.7.1.19). Catalysed by phosphoribulokinase: DVA44_01880.

Reductive citrate cycle (Arnon-Buchanan cycle) (module M00173, partly present)
Step 1: Acetyl-CoA <=> Pyruvate. 2 Reduced ferredoxin + Acetyl-CoA + CO2 + 2 H+ <=> 2 Oxidized ferredoxin + Pyruvate + CoA (R01196, EC 1.2.7.1). Catalysed by pyruvate-ferredoxin/flavodoxin oxidoreductase: nifJ (DVA44_10800). Alternatively: Pyruvate + CoA + Oxidized flavodoxin <=> Acetyl-CoA + CO2 + Reduced flavodoxin (R10866, EC 1.2.8.1). Catalysed by pyruvate-ferredoxin/flavodoxin oxidoreductase: nifJ.
Step 2: Pyruvate <=> Phosphoenolpyruvate. ATP + Pyruvate + H2O <=> AMP + Phosphoenolpyruvate + Orthophosphate (R00199, EC 2.7.9.2). Catalysed by pyruvate, water dikinase: DVA44_14010.
Step 3: Phosphoenolpyruvate <=> Oxaloacetate. Reaction R00345 (DVA44_23030), as in step 1 of module M00168.
Step 4: Oxaloacetate <=> (S)-Malate. Reaction R00342 (DVA44_02500), as in step 2 of module M00168.
Step 5: (S)-Malate <=> Fumarate. (S)-Malate <=> Fumarate + H2O (R01082, EC 4.2.1.2). Catalysed by fumarate hydratase D: DVA44_13870; fumarate hydratase, class I: DVA44_13125; fumarate hydratase, class II: fumC (DVA44_13120).
Step 6: Fumarate <=> Succinate. Quinone + Succinate <=> Hydroquinone + Fumarate (R02164, EC 1.3.5.1). Catalysed by succinate dehydrogenase flavoprotein subunit: DVA44_17225; succinate dehydrogenase iron-sulfur subunit: DVA44_17220; succinate dehydrogenase cytochrome b subunit: DVA44_17235; succinate dehydrogenase membrane anchor subunit: DVA44_17230; succinate dehydrogenase flavoprotein subunit: DVA44_21790; succinate dehydrogenase iron-sulfur subunit: DVA44_21795; succinate dehydrogenase subunit C: DVA44_21800; succinate dehydrogenase subunit D: DVA44_21805.
Step 7: Succinate <=> Succinyl-CoA. ATP + Succinate + CoA <=> ADP + Orthophosphate + Succinyl-CoA (R00405, EC 6.2.1.5). Catalysed by succinyl-CoA synthetase alpha subunit: DVA44_17195; succinyl-CoA synthetase beta subunit: DVA44_17200.
Step 8: Succinyl-CoA <=> 2-Oxoglutarate. Reaction R01197. No gene is listed for this step.
Step 9: 2-Oxoglutarate <=> Isocitrate. Isocitrate + NADP+ <=> 2-Oxoglutarate + CO2 + NADPH + H+ (R00267, EC 1.1.1.42). Catalysed by isocitrate dehydrogenase: DVA44_14765.
Step 10: Isocitrate <=> cis-Aconitate. Isocitrate <=> cis-Aconitate + H2O (R01900, EC 4.2.1.3). Catalysed by aconitate hydratase 2 / 2-methylisocitrate dehydratase: acnB (DVA44_20000); aconitate hydratase A / 2-methylisocitrate dehydratase: acnA (DVA44_10450).
Step 11: cis-Aconitate <=> Citrate. Citrate <=> cis-Aconitate + H2O (R01325, EC 4.2.1.3). Catalysed by aconitate hydratase 2 / 2-methylisocitrate dehydratase: acnB; aconitate hydratase A / 2-methylisocitrate dehydratase: acnA.
Step 12: Citrate <=> (3S)-Citryl-CoA. Reaction R01322. No gene is listed for this step.
Step 13: (3S)-Citryl-CoA <=> Oxaloacetate + Acetyl-CoA. Reaction R00354. No gene is listed for this step.

Lysine degradation, bacteria, L-lysine => glutarate => succinate/acetyl-CoA (module M00957, partly present)
Step 1: L-Lysine <=> 5-Aminopentanamide. Reaction R00449. No gene is listed for this step.
Step 2: 5-Aminopentanamide <=> 5-Aminopentanoate. Reaction R02273. No gene is listed for this step.
Step 3: 5-Aminopentanoate <=> 5-Oxopentanoate. Reaction R02274 (DVA44_21240), as in step 4 of module M00956.
Step 4: 5-Oxopentanoate <=> Glutarate. Reaction R02401 (DVA44_02475, DVA44_20965, DVA44_21235), as in step 5 of module M00956.
Step 5: Glutarate + 2-Oxoglutarate <=> (S)-2-Hydroxyglutarate + Succinate. Reaction R12216 (DVA44_21225), as in step 6 of module M00956.
Step 6: (S)-2-Hydroxyglutarate <=> 2-Oxoglutarate. Reaction R12217 (DVA44_21230), as in step 7 of module M00956.
Step 7: From the product of step 4: Glutarate <=> Glutaryl-CoA. Reaction R13035. No gene is listed for this step.
Step 8: Glutaryl-CoA <=> Crotonoyl-CoA. Reaction R02488. No gene is listed for this step.
Step 9: Crotonoyl-CoA <=> (S)-3-Hydroxybutanoyl-CoA. (S)-3-Hydroxybutanoyl-CoA <=> Crotonoyl-CoA + H2O (R03026, EC 4.2.1.17). Catalysed by enoyl-CoA hydratase: DVA44_10890; 3-hydroxyacyl-CoA dehydrogenase / enoyl-CoA hydratase / 3-hydroxybutyryl-CoA epimerase: fadJ; 3-hydroxyacyl-CoA dehydrogenase / enoyl-CoA hydratase / 3-hydroxybutyryl-CoA epimerase / enoyl-CoA isomerase: fadB.
Step 10: (S)-3-Hydroxybutanoyl-CoA <=> Acetoacetyl-CoA. (S)-3-Hydroxybutanoyl-CoA + NAD+ <=> Acetoacetyl-CoA + NADH + H+ (R01975, EC 1.1.1.35). Catalysed by 3-hydroxyacyl-CoA dehydrogenase / enoyl-CoA hydratase / 3-hydroxybutyryl-CoA epimerase: fadJ; 3-hydroxyacyl-CoA dehydrogenase / enoyl-CoA hydratase / 3-hydroxybutyryl-CoA epimerase / enoyl-CoA isomerase: fadB.
Step 11: Acetoacetyl-CoA <=> Acetyl-CoA. 2 Acetyl-CoA <=> CoA + Acetoacetyl-CoA (R00238, EC 2.3.1.16, 2.3.1.9). Catalysed by acetyl-CoA C-acetyltransferase: DVA44_04385; acetyl-CoA acyltransferase: fadI, fadA.

Formaldehyde assimilation, serine pathway (module M00346, partly present)
Step 1: Glycine <=> L-Serine. 5,10-Methylenetetrahydrofolate + Glycine + H2O <=> Tetrahydrofolate + L-Serine (R00945, EC 2.1.2.1). Catalysed by glycine hydroxymethyltransferase: DVA44_05945.
Step 2: L-Serine <=> Hydroxypyruvate. Reaction R00588. No gene is listed for this step.
Step 3: Hydroxypyruvate <=> D-Glycerate. D-Glycerate + NAD+ <=> Hydroxypyruvate + NADH + H+ (R01388, EC 1.1.1.81). Catalysed by glyoxylate/hydroxypyruvate/2-ketogluconate reductase: DVA44_00810; glyoxylate/hydroxypyruvate reductase: DVA44_15320.
Step 4: D-Glycerate <=> 2-Phospho-D-glycerate. D-Glycerate + ATP <=> 2-Phospho-D-glycerate + ADP (R08572, EC 2.7.1.165). Catalysed by glycerate 2-kinase: garK (DVA44_02970), DVA44_04715; glycerate 2-kinase: DVA44_11805.
Step 5: 2-Phospho-D-glycerate <=> Phosphoenolpyruvate. 2-Phospho-D-glycerate <=> Phosphoenolpyruvate + H2O (R00658, EC 4.2.1.11). Catalysed by enolase 1/2/3: DVA44_04745.
Step 6: Phosphoenolpyruvate <=> Oxaloacetate. Reaction R00345 (DVA44_23030), as in step 1 of module M00168.
Step 7: Oxaloacetate <=> (S)-Malate. Reaction R00342 (DVA44_02500), as in step 2 of module M00168.
Step 8: (S)-Malate <=> L-Malyl-CoA. Reaction R01256. No gene is listed for this step.
Step 9: L-Malyl-CoA <=> Glyoxylate. Reaction R00473. No gene is listed for this step.
Step 10: Glyoxylate <=> Glycine. Reaction R00588. No gene is listed for this step.

Methylcitrate cycle (module M00982, partly present)
Step 1: Oxaloacetate + Propanoyl-CoA <=> 2-Methylcitrate. Reaction R00931. No gene is listed for this step.
Step 2: 2-Methylcitrate <=> 2-Methyl-trans-aconitate. Reaction R11263. No gene is listed for this step.
Step 3: 2-Methyl-trans-aconitate <=> (Z)-But-2-ene-1,2,3-tricarboxylate. Reaction R11264. No gene is listed for this step.
Step 4: (Z)-But-2-ene-1,2,3-tricarboxylate <=> (2S,3R)-3-Hydroxybutane-1,2,3-tricarboxylate. (2S,3R)-3-Hydroxybutane-1,2,3-tricarboxylate <=> (Z)-But-2-ene-1,2,3-tricarboxylate + H2O (R04425, EC 4.2.1.99). Catalysed by aconitate hydratase 2 / 2-methylisocitrate dehydratase: acnB; aconitate hydratase A / 2-methylisocitrate dehydratase: acnA.
Step 5: (2S,3R)-3-Hydroxybutane-1,2,3-tricarboxylate <=> Succinate. (2S,3R)-3-Hydroxybutane-1,2,3-tricarboxylate <=> Pyruvate + Succinate (R00409, EC 4.1.3.30). Catalysed by isocitrate/methylisocitrate lyase: DVA44_22495.
Step 6: Succinate <=> Fumarate. Reaction R02164 (DVA44_17225, DVA44_17220, DVA44_17235, DVA44_17230, DVA44_21790, DVA44_21795, DVA44_21800, DVA44_21805), as in step 6 of module M00173.
Step 7: Fumarate <=> (S)-Malate. Reaction R01082 (DVA44_13870, DVA44_13125, fumC), as in step 5 of module M00173.
Step 8: (S)-Malate <=> Oxaloacetate. Reaction R00342 (DVA44_02500), as in step 2 of module M00168. Alternatively: (S)-Malate + Quinone <=> Oxaloacetate + Hydroquinone (R00361, EC 1.1.5.4). Catalysed by malate dehydrogenase (quinone): mqo (DVA44_07215).

Ectoine biosynthesis, aspartate => ectoine (module M00033, partly present)
Step 1: L-Aspartate <=> 4-Phospho-L-aspartate. ATP + L-Aspartate <=> ADP + 4-Phospho-L-aspartate (R00480, EC 2.7.2.4). Catalysed by aspartate kinase: lysC (DVA44_22435); bifunctional aspartokinase / homoserine dehydrogenase 1: DVA44_20515; bifunctional aspartokinase / homoserine dehydrogenase 2: DVA44_23060.
Step 2: 4-Phospho-L-aspartate <=> L-Aspartate 4-semialdehyde. L-Aspartate 4-semialdehyde + Orthophosphate + NADP+ <=> 4-Phospho-L-aspartate + NADPH + H+ (R02291, EC 1.2.1.11). Catalysed by aspartate-semialdehyde dehydrogenase: asd (DVA44_01570).
Step 3: L-Aspartate 4-semialdehyde <=> L-2,4-Diaminobutanoate. L-Glutamate + L-Aspartate 4-semialdehyde <=> 2-Oxoglutarate + L-2,4-Diaminobutanoate (R06977, EC 2.6.1.76). Catalysed by diaminobutyrate-2-oxoglutarate transaminase: DVA44_07660.
Step 4: L-2,4-Diaminobutanoate <=> N(gamma)-Acetyldiaminobutyrate. Reaction R06978. No gene is listed for this step.
Step 5: N(gamma)-Acetyldiaminobutyrate <=> Ectoine. Reaction R06979. No gene is listed for this step.

Further reactions
- Acetyl-CoA <=> Malonyl-CoA. ATP + Acetyl-CoA + HCO3- <=> ADP + Orthophosphate + Malonyl-CoA (R00742, EC 6.4.1.2). Catalysed by acetyl-CoA carboxylase, biotin carboxylase subunit: accC (DVA44_02375); acetyl-CoA carboxylase carboxyl transferase subunit alpha: accA (DVA44_19710); acetyl-CoA carboxylase carboxyl transferase subunit beta: accD (DVA44_06820); acetyl-CoA carboxylase biotin carboxyl carrier protein: DVA44_02380.
- 3-Hydroxypropionyl-CoA <=> Propenoyl-CoA. 3-Hydroxypropionyl-CoA <=> Propenoyl-CoA + H2O (R03045, EC 4.2.1.17). Catalysed by enoyl-CoA hydratase: DVA44_10890; 3-hydroxyacyl-CoA dehydrogenase / enoyl-CoA hydratase / 3-hydroxybutyryl-CoA epimerase: fadJ; 3-hydroxyacyl-CoA dehydrogenase / enoyl-CoA hydratase / 3-hydroxybutyryl-CoA epimerase / enoyl-CoA isomerase: fadB.
- Propenoyl-CoA <=> Propanoyl-CoA. Propanoyl-CoA + NADP+ <=> Propenoyl-CoA + NADPH + H+ (R00919, EC 1.3.1.-). Catalysed by acrylyl-CoA reductase (NADPH): DVA44_02405, DVA44_11150, DVA44_23895.
- 2-Hydroxymuconate <=> gamma-Oxalocrotonate (R03966, EC 5.3.2.6). Catalysed by 4-oxalocrotonate tautomerase: pptA (DVA44_11785).
- Acetaldehyde <=> Acetyl-CoA. Acetaldehyde + CoA + NAD+ <=> Acetyl-CoA + NADH + H+ (R00228, EC 1.2.1.10). Catalysed by acetaldehyde dehydrogenase / alcohol dehydrogenase: DVA44_10005.
- 2-Hydroxy-5-methyl-cis,cis-muconate <=> 2-Oxo-5-methyl-cis-muconate (R05389, EC 5.3.2.6). Catalysed by 4-oxalocrotonate tautomerase: pptA.
- Oxaloacetate + Acetyl-CoA <=> Citrate. Citrate + CoA <=> Acetyl-CoA + H2O + Oxaloacetate (R00351, EC 2.3.3.1). Catalysed by citrate synthase: DVA44_17245.
- Isocitrate <=> Oxalosuccinate. Isocitrate + NADP+ <=> Oxalosuccinate + NADPH + H+ (R01899, EC 1.1.1.42). Catalysed by isocitrate dehydrogenase: DVA44_14765.
- Oxalosuccinate <=> 2-Oxoglutarate. Oxalosuccinate <=> 2-Oxoglutarate + CO2 (R00268, EC 1.1.1.42). Catalysed by isocitrate dehydrogenase: DVA44_14765.
- 2-Oxoglutarate <=> L-Glutamate. L-Glutamate + NADP+ + H2O <=> 2-Oxoglutarate + Ammonia + NADPH + H+ (R00248, EC 1.4.1.13, 1.4.1.4). Catalysed by glutamate dehydrogenase (NADP+): DVA44_14300; glutamate synthase (NADPH) large chain: DVA44_02550; glutamate synthase (NADPH) small chain: DVA44_02545.
- L-Lysine <=> D-Lysine (R00460, EC 5.1.1.10). Catalysed by amino-acid racemase: DVA44_04455.
- 2-Oxoadipate <=> (R)-2-Hydroxyglutarate. 2-Oxoadipate + Oxygen <=> (R)-2-Hydroxyglutarate + CO2 (R13011, EC 1.13.11.93). Catalysed by 2-oxoadipate dioxygenase/decarboxylase: DVA44_11430.
- (R)-2-Hydroxyglutarate <=> 2-Oxoglutarate (R13036, EC 1.1.-.-). Catalysed by (R)-2-hydroxyglutarate dehydrogenase: DVA44_13980.
- trans-Cinnamate <=> cis-3-(3-Carboxyethenyl)-3,5-cyclohexadiene-1,2-diol. trans-Cinnamate + Oxygen + NADH + H+ <=> cis-3-(3-Carboxyethenyl)-3,5-cyclohexadiene-1,2-diol + NAD+ (R06783, EC 1.14.12.19). Catalysed by 3-phenylpropionate/trans-cinnamate dioxygenase ferredoxin reductase component: DVA44_04025.
- Acetate <=> Acetyl-CoA. ATP + Acetate + CoA <=> AMP + Diphosphate + Acetyl-CoA (R00235, EC 6.2.1.1). Catalysed by acetyl-CoA synthetase: acs (DVA44_22200).
- CO2 <=> Formate. CO2 + Hydrogen <=> Formate (R12754, EC 1.17.98.5). Catalysed by formate dehydrogenase (hydrogenase) / hydrogen-dependent carbon dioxide reductase: DVA44_17840, DVA44_17855, DVA44_22185.
- 10-Formyltetrahydrofolate <=> 5,10-Methenyltetrahydrofolate. 5,10-Methenyltetrahydrofolate + H2O <=> 10-Formyltetrahydrofolate + H+ (R01655, EC 3.5.4.9). Catalysed by methylenetetrahydrofolate dehydrogenase (NADP+) / methenyltetrahydrofolate cyclohydrolase: DVA44_18215.
- 5,10-Methenyltetrahydrofolate <=> 5,10-Methylenetetrahydrofolate. 5,10-Methylenetetrahydrofolate + NADP+ <=> 5,10-Methenyltetrahydrofolate + NADPH (R01220, EC 1.5.1.5). Catalysed by methylenetetrahydrofolate dehydrogenase (NADP+) / methenyltetrahydrofolate cyclohydrolase: DVA44_18215.
- 5,10-Methylenetetrahydrofolate <=> 5-Methyltetrahydrofolate. 5-Methyltetrahydrofolate + NAD+ <=> 5,10-Methylenetetrahydrofolate + NADH + H+ (R07168, EC 1.5.1.54). Catalysed by methylenetetrahydrofolate reductase (NADH): DVA44_23055.
- (2R)-3-Sulfolactate <=> 3-Sulfopyruvate. (2R)-3-Sulfolactate + NAD+ <=> 3-Sulfopyruvate + NADH + H+ (R07136, EC 1.1.1.37). Catalysed by malate dehydrogenase: DVA44_02500.
- D-Galactonate <=> 2-Dehydro-3-deoxy-D-galactonate. D-Galactonate <=> 2-Dehydro-3-deoxy-D-galactonate + H2O (R03033, EC 4.2.1.6). Catalysed by galactonate dehydratase: DVA44_00045.
- D-Fructose 6-phosphate <=> D-Fructose 1,6-bisphosphate. ATP + D-Fructose 6-phosphate <=> ADP + D-Fructose 1,6-bisphosphate (R00756, EC 2.7.1.11). Catalysed by 6-phosphofructokinase 1: pfkA (DVA44_23175); 6-phosphofructokinase 2: DVA44_14120.
- 6-Phospho-D-gluconate <=> 2-Dehydro-3-deoxy-6-phospho-D-gluconate. 6-Phospho-D-gluconate <=> 2-Dehydro-3-deoxy-6-phospho-D-gluconate + H2O (R02036, EC 4.2.1.12). Catalysed by phosphogluconate dehydratase: edd (DVA44_09235).
- Oxaloacetate <=> Phosphoenolpyruvate. ATP + Oxaloacetate <=> ADP + Phosphoenolpyruvate + CO2 (R00341, EC 4.1.1.49). Catalysed by phosphoenolpyruvate carboxykinase (ATP): pckA (DVA44_01700).
- (S)-Malate <=> Pyruvate + CO2. (S)-Malate + NADP+ <=> Pyruvate + CO2 + NADPH + H+ (R00216, EC 1.1.1.40). Catalysed by malate dehydrogenase (oxaloacetate-decarboxylating)(NADP+): DVA44_06380.
- Nitrate <=> Nitrite. Nitrate + Hydroquinone <=> Nitrite + Quinone + H2O (R09497, EC 1.7.5.1). Catalysed by nitrate reductase / nitrite oxidoreductase, alpha subunit: DVA44_09920, DVA44_11860; nitrate reductase / nitrite oxidoreductase, beta subunit: narH; nitrate reductase gamma subunit: narI.
- Acetaldehyde <=> Acetate. Acetaldehyde + NAD+ + H2O <=> Acetate + NADH + H+ (R00710, EC 1.2.1.3). Catalysed by aldehyde dehydrogenase (NAD+): DVA44_21060.
- Acetaldehyde <=> Acetate. Acetaldehyde + NADP+ + H2O <=> Acetate + NADPH + H+ (R00711, EC 1.2.1.-). Catalysed by aldehyde dehydrogenase: DVA44_00670.
- Glycolaldehyde <=> Glycolate. Glycolaldehyde + NAD+ + H2O <=> Glycolate + NADH + H+ (R01333, EC 1.2.1.21). Catalysed by lactaldehyde dehydrogenase / glycolaldehyde dehydrogenase: DVA44_11060.
- Glycolate <=> Glyoxylate. Glycolate + NADP+ <=> Glyoxylate + NADPH + H+ (R00465, EC 1.1.1.79). Catalysed by glyoxylate/hydroxypyruvate/2-ketogluconate reductase: DVA44_00810; glyoxylate/hydroxypyruvate reductase: DVA44_15320.
- (S)-Malate <=> Glyoxylate. (S)-Malate + CoA <=> Acetyl-CoA + H2O + Glyoxylate (R00472, EC 2.3.3.9). Catalysed by malate synthase: DVA44_22500.
- Pyruvate <=> Phosphoenolpyruvate. ATP + Pyruvate <=> ADP + Phosphoenolpyruvate (R00200, EC 2.7.1.40). Catalysed by pyruvate kinase: pyk (DVA44_09220), DVA44_13890.
- Pyruvate <=> Acetyl-CoA. Pyruvate + CoA + NAD+ <=> Acetyl-CoA + CO2 + NADH + H+ (R00209, EC 1.2.1.104). Catalysed by pyruvate dehydrogenase E1 component: aceE (DVA44_20030); dihydrolipoyl dehydrogenase: lpdA (DVA44_20020); pyruvate dehydrogenase E2 component (dihydrolipoyllysine-residue acetyltransferase): DVA44_20025.
- Pyruvate <=> Acetyl-CoA. Acetyl-CoA + Formate <=> CoA + Pyruvate (R00212, EC 2.3.1.54). Catalysed by formate C-acetyltransferase: pflB (DVA44_16055).
- Pyruvate + Succinate semialdehyde <=> 2,4-Dihydroxyhept-2-enedioate. Succinate semialdehyde + Pyruvate <=> 2,4-Dihydroxyhept-2-enedioate (R01647, EC 4.1.2.52). Catalysed by 4-hydroxy-2-oxoheptanedioate aldolase: DVA44_13805, hpaI (DVA44_20835).
